filtered-Reactions.tbl (DriesClose/Validation-PaRMMoSaHN): threo-tetrahydrobiopterin biosynthesis
Organism: an organism or community that the file does not name
5 reactions and 1 gene.

- H2O + GTP -> 2 H+ + Formate + 7,8-Dihydroneopterin 3'-triphosphate in the cytosol. GTP 7,8-8,9-dihydrolase (EC 3.5.4.16), encoded by BCPNCO_18535.
- H2O + Formamidopyrimidine nucleoside triphosphate <-> H+ + Formate + 2,5-Diaminopyrimidine nucleoside triphosphate in the cytosol. formamidopyrimidine nucleoside triphosphate amidohydrolase (EC 3.5.4.16), encoded by BCPNCO_18535.
- 2,5-Diaminopyrimidine nucleoside triphosphate <-> 2,5-Diamino-6-(5'-triphosphoryl-3',4'-trihydroxy-2'-oxopentyl)- amino-4-oxopyrimidine in the cytosol. 2,5-Diaminopyrimidine nucleoside triphosphate mutase (EC 3.5.4.16), encoded by BCPNCO_18535.
- 2,5-Diamino-6-(5'-triphosphoryl-3',4'-trihydroxy-2'-oxopentyl)- amino-4-oxopyrimidine -> H2O + 7,8-Dihydroneopterin 3'-triphosphate in the cytosol. 2-Amino-4-hydroxy-6-(erythro-1,2,3-trihydroxypropyl) dihydropteridine triphosphate hydrolase (EC 3.5.4.16), encoded by BCPNCO_18535.
- H2O + GTP -> H+ + Formamidopyrimidine nucleoside triphosphate in the cytosol. GTP 8,9-hydrolase (EC 3.5.4.16), encoded by BCPNCO_18535.